Alanine and Aspartate Metabolism in Synechocystis sp. PCC 6803
Subsystem of Synechocystis sp. PCC 6803 (matthiaskoenig/cy3sbml), a genome-scale metabolic model of Synechocystis sp. PCC 6803. It holds 5 reactions and 5 genes.
The model file names no subsystems; reactions are grouped by the subsystem or pathway that their identifiers have in BiGG, VMH, KEGG or MetaCyc, so a group may be only a fragment of its pathway.

reaction | equation | compartment | EC | gene rule | PMID
ALAR: alanine racemase | L-Alanine ⇌ D-Alanine | cytosol | 5.1.1.1 | alr | -
ASADi: R aspartate semialdehyde - dehydrogenase-irreversible | H+ + NADPH + 4-Phospho-L-aspartate → Phosphate + NADP+ + L-Aspartate 4-semialdehyde | cytosol | - | asd | -
ASNN: L-asparaginase | H2O + L-Asparagine → L-Aspartate + Ammonium | cytosol | 3.5.1.1, 3.5.1.38, 3.5.5.4 | sll0422 | -
ASPTA: aspartate transaminase | L-Aspartate + 2-Oxoglutarate ⇌ L-Glutamate + Oxaloacetate | cytosol | 2.6.1.1 | sll0480 or aspC or aspC | -
ASNS1: asparagine synthase (glutamine-hydrolysing) | H2O + L-Aspartate + ATP + L-Glutamine → Diphosphate + L-Asparagine + H+ + L-Glutamate + AMP | cytosol | 6.3.5.4 | - | -